One subsystem of AGORA2 Streptococcus pneumoniae GA17328, a genome-scale metabolic model of Streptococcus pneumoniae GA17328, version 2.01: 9 reactions and 11 genes.

- L-alanine + H2O + NAD+ -> H+ + NADH + Ammonium + Pyruvate in the cytosol. L-alanine dehydrogenase (EC 1.4.1.1), encoded by 760790.3.1000.peg or 760790.3.1001.peg.
- L-alanine <-> D-alanine in the cytosol. Alanine Racemase (EC 5.1.1.1), encoded by 760790.3.1740.peg.
- 2 D-alanine + ATP -> ADP + D-Alanyl-D-alanine + H+ + phosphate in the cytosol. D-alanine--D-alanine ligase (EC 6.3.2.4), no gene assigned.
- N(omega)-(L-Arginino)succinate <-> L-arginine + Fumarate in the cytosol. Argininosuccinate Lyase (EC 4.3.2.1), encoded by 760790.3.113_25.peg or 760790.3.165_26.peg.
- L-aspartate + ATP + L-citrulline -> AMP + N(omega)-(L-Arginino)succinate + H+ + Diphosphate in the cytosol. Argininosuccinate Synthase (EC 6.3.4.5), encoded by 760790.3.163_23.peg or 760790.3.164_23.peg.
- L-aspartate + ATP + L-glutamine + H2O -> AMP + L-asparagine + L-glutamate + H+ + Diphosphate in the cytosol. Asparagine Synthase (Glutamine-Hydrolysing) (EC 6.3.5.4), encoded by 760790.3.198_11.peg.
- L-asparagine + H2O -> L-aspartate + Ammonium in the cytosol. L-Asparagine Amidohydrolase / Cyanoamino Acid Metabolism / Nitrogen Metabolism Ec:3.5.1.1 Ec:3.5.1.38, encoded by 760790.3.2031_15.peg.
- L-aspartate + ATP + Ammonium -> AMP + L-asparagine + H+ + Diphosphate in the cytosol. asparagine synthetase (EC 6.3.1.1), encoded by 760790.3.2003.peg.
- 2-Oxoglutarate + L-aspartate <-> L-glutamate + Oxaloacetate in the cytosol. Aspartate Transaminase (EC 2.6.1.1), encoded by 760790.3.1573.peg.

Genes: 760790.3.1000.peg, 760790.3.1001.peg, 760790.3.1740.peg, 760790.3.113_25.peg, 760790.3.165_26.peg, 760790.3.163_23.peg, 760790.3.164_23.peg, 760790.3.198_11.peg, 760790.3.2003.peg, 760790.3.1573.peg, 760790.3.2031_15.peg

Subsystem: Alanine and aspartate metabolism